Riboflavin metabolism in an organism or community that the file does not name
Subsystem of Automatically generated from KEGG database (eljungqvist/eciGEL), a genome-scale metabolic model of an organism or community that the file does not name. It holds 14 reactions and 9 genes.

- NADP+ + Reduced FMN + 0.724788 prot_AKU25211.1 -> NADPH + FMN + 2 H+ in the cytosol. FMNH2:NADP+ oxidoreductase (EC 1.5.1.38, 1.5.1.39, 1.5.1.-), encoded by IB49_00225. Included by getKEGGModelForOrganism (using HMMs)
- ATP + FMN + H+ + 784.941 prot_Pseudoprot8 -> Diphosphate + FAD in the cytosol. ATP:FMN adenylyltransferase, encoded by IB49_16565.
- NADP+ + Reduced FMN + 134.192 prot_AKU26469.1 -> NADPH + FMN + 2 H+ in the cytosol. FMNH2:NADP+ oxidoreductase (EC 1.5.1.38, 1.5.1.39, 1.5.1.-), encoded by IB49_08425. Included by getKEGGModelForOrganism (using HMMs)
- D-Ribulose 5-phosphate + 0.565385 prot_AKU25635.1 -> Formate + H+ + L-3,4-Dihydroxybutan-2-one 4-phosphate in the cytosol. D-ribulose 5-phosphate formate-lyase (L-3,4-dihydroxybutan-2-one 4-phosphate-forming) (EC 4.1.99.12), encoded by IB49_03265. Included by getKEGGModelForOrganism (using HMMs)
- 5-Amino-6-(1-D-ribitylamino)uracil + L-3,4-Dihydroxybutan-2-one 4-phosphate + 0.00135838 prot_AKU25634.1 -> 2 H2O + Orthophosphate + H+ + 6,7-Dimethyl-8-(D-ribityl)lumazine in the cytosol. 5-amino-6-(D-ribitylamino)uracil butanedionetransferase (EC 2.5.1.78), encoded by IB49_03260. Included by getKEGGModelForOrganism (using HMMs)
- H+ + 2 6,7-Dimethyl-8-(D-ribityl)lumazine + 0.0114957 prot_AKU25636.1 -> Riboflavin + 5-Amino-6-(1-D-ribitylamino)uracil in the cytosol. 6,7-Dimethyl-8-(1-D-ribityl)lumazine:6,7-dimethyl-8-(1-D-ribityl)lumazine 2,3-butanediyltransferase (EC 2.5.1.9), encoded by IB49_03270. Included by getKEGGModelForOrganism (using HMMs)
- ATP + Riboflavin + 407.82 prot_Pseudoprot8 -> ADP + FMN + H+ in the cytosol. ATP:riboflavin 5'-phosphotransferase, encoded by IB49_16565.
- NAD+ + FADH2 + 0.0873381 prot_AKU26276.1 -> NADH + FAD + 2 H+ in the cytosol. FADH2:NAD+ oxidoreductase (EC 1.5.1.36, 1.5.1.37, 1.5.1.45), encoded by IB49_07205. Included by getKEGGModelForOrganism (using HMMs) Closed in the default model.
- NAD+ + Reduced riboflavin + 0.0696302 prot_AKU26276.1 -> NADH + 2 H+ + Riboflavin in the cytosol. reduced-riboflavin:NAD+ oxidoreductase (EC 1.5.1.36, 1.5.1.41), encoded by IB49_07205. Included by getKEGGModelForOrganism (using HMMs)
- NADP+ + 5-Amino-6-(5'-phospho-D-ribitylamino)uracil + 0.0241232 prot_AKU25637.1 -> NADPH + H+ + 5-Amino-6-(5'-phosphoribosylamino)uracil in the cytosol. 5-amino-6-(5-phosphoribitylamino)uracil:NADP+ 1'-oxidoreductase (EC 1.1.1.193), encoded by IB49_03275. Included by getKEGGModelForOrganism (using HMMs)
- NADPH + H+ + 5-Amino-6-(5'-phosphoribosylamino)uracil + 0.00265845 prot_AKU25637.1 -> NADP+ + 5-Amino-6-(5'-phospho-D-ribitylamino)uracil in the cytosol. 5-amino-6-(5-phosphoribitylamino)uracil:NADP+ 1'-oxidoreductase (reversible) (EC 1.1.1.193), encoded by IB49_03275. Included by getKEGGModelForOrganism (using HMMs)
- H2O + 5-Amino-6-(5'-phospho-D-ribitylamino)uracil + 0.366059 prot_AKU27327.1 -> Orthophosphate + 5-Amino-6-(1-D-ribitylamino)uracil in the cytosol. 5-amino-6-(5-phospho-D-ribitylamino)uracil phosphohydrolase (EC 3.1.3.104), encoded by IB49_14025. Included by getKEGGModelForOrganism (using HMMs)
- Ammonia + 5-Amino-6-(5'-phosphoribosylamino)uracil + 0.00662416 prot_AKU25637.1 -> H2O + 2,5-Diamino-6-(5-phospho-D-ribosylamino)pyrimidin-4(3H)-one in the cytosol. 2,5-Diamino-6-hydroxy-4-(5-phosphoribosylamino)-pyrimidine 2-aminohydrolase (reversible) (EC 3.5.4.26), encoded by IB49_03275. Included by getKEGGModelForOrganism (using HMMs)
- H2O + 2,5-Diamino-6-(5-phospho-D-ribosylamino)pyrimidin-4(3H)-one + 0.0115726 prot_AKU25637.1 -> Ammonia + 5-Amino-6-(5'-phosphoribosylamino)uracil in the cytosol. 2,5-Diamino-6-hydroxy-4-(5-phosphoribosylamino)-pyrimidine 2-aminohydrolase (EC 3.5.4.26), encoded by IB49_03275. Included by getKEGGModelForOrganism (using HMMs)

Genes: IB49_03270, IB49_16565, IB49_03275, IB49_03260, IB49_00225, IB49_08425, IB49_14025, IB49_03265, IB49_07205